Lysine biosynthesis in Lactobacillus helveticus CAUH18
Subsystem of EMBL GEMs Lactobacillus helveticus CAUH18, a genome-scale metabolic model of Lactobacillus helveticus CAUH18. It holds 3 reactions and 2 genes.
The model file names no subsystems; reactions are grouped by the subsystem or pathway that their identifiers have in BiGG, VMH, KEGG or MetaCyc, so a group may be only a fragment of its pathway.

reaction | equation | compartment | EC | gene rule | PMID
L-2,3,4,5-tetrahydrodipicolinate N2-acetyltransferase | Acetyl-CoA + H2O + 2,3,4,5-Tetrahydrodipicolinate → CoA + N-Acetyl-L-2-amino-6-oxopimelate | cytosol | 2.3.1.89 | dapD | -
E N-acetyl-L,L-diaminopimelate aminotransferase | L-Glutamate + N-Acetyl-L-2-amino-6-oxopimelate ⇌ 2-Oxoglutarate + N6-Acetyl-LL-2,6-diaminoheptanedioate | cytosol | 2.6.1.- | - | -
N-acetyl-L,L-diaminopimelate deacetylase | H2O + N6-Acetyl-LL-2,6-diaminoheptanedioate ⇌ LL-2,6-Diaminoheptanedioate + Acetate | cytosol | 3.5.1.47 | WP_023061394.1 | -

Genes: WP_023061394.1, dapD